One subsystem of blankName (saracardoso/Metabolic_Models), a genome-scale metabolic model of Homo sapiens: 118 reactions and 159 genes.

1. MAR03965, EC 3.6.1.23
   dUDP + H2O → dUMP + H+ + Pi  (cytosol)
   Genes: DUT

2. MAR03968, EC 2.7.4.9
   ADP + dUDP ⇌ ATP + dUMP  (cytosol)
   Genes: DTYMK

3. MAR03966, EC 3.6.1.19
   ATP + H2O → AMP + H+ + PPi  (mitochondria)
   Genes: ITPA

4. MAR03967, EC 2.7.4.14
   CDP + GDP ⇌ CMP + GTP  (cytosol)
   Genes: CMPK1

5. MAR03999, EC 3.6.1.5
   ADP + H2O → AMP + H+ + Pi  (extracellular)
   Genes: ENTPD1 or ENTPD3 or ENTPD8
   Evidence: PMID 11278936

6. MAR04024, EC 2.7.4.14, 2.7.4.25
   ADP + CDP ⇌ ATP + CMP  (cytosol)
   Genes: CMPK1
   Evidence: PMID 10462544, 11912132, 132087, 7581800, 8867780

7. MAR04026, EC 2.7.4.14
   ADP + CDP ⇌ ATP + CMP  (mitochondria)
   Genes: CMPK2
   Evidence: PMID 10462544, 11912132, 132087, 7581800, 8867780

8. MAR04054, EC 2.7.1.21
   ATP + thymidine → ADP + dTMP + H+  (cytosol)
   Genes: TK1
   Evidence: PMID 1063125, 14519855, 3457791

9. MAR04061, EC 3.6.1.39, 3.6.1.5
   H2O + UTP → H+ + Pi + UDP  (extracellular)
   Genes: ENTPD1 or ENTPD3 or ENTPD8
   Evidence: PMID 15652174, 16752921, 17095758

10. MAR04083
   adenosine + ATP → ADP + AMP + H+  (mitochondria)
   Genes: ADK or DCK

11. MAR04136, EC 3.6.5.1, 3.6.5.2, 3.6.5.3, 3.6.5.4, 3.6.5.5, 3.6.5.6
   GTP + H2O → GDP + H+ + Pi  (extracellular)
   Genes: ENTPD2 or DNM2 or DNM1L or EEF1A2 or DNM1 or ENTPD1 or EFL1 or EEF1A1 or GFM2 or EEF2 or ENTPD3 or GFM1 or CANT1 or TUFM or ENTPD5 or ENTPD8 or ENTPD4 or ENTPD6 or DNM3
   Evidence: PMID 15652174, 16752921, 17095758

12. MAR04180, EC 2.7.1.48
   ATP + cytidine → ADP + CMP + H+  (cytosol)
   Genes: UCK1 or UCK2 or UCKL1
   Evidence: PMID 132087, 64250 Closed in the default model.

13. MAR04185, EC 2.7.7.4
   ATP + H+ + sulfate → adenylyl sulfate + PPi  (cytosol)
   Genes: PAPSS1 or PAPSS2
   Evidence: PMID 10679223 Closed in the default model.

14. MAR04186, EC 2.7.1.25
   adenylyl sulfate + ATP → ADP + H+ + PAPS  (cytosol)
   Genes: PAPSS1 or PAPSS2
   Evidence: PMID 10679223, 11931637

15. MAR04342, EC 3.6.1.5, 3.6.1.6
   H2O + IDP → H+ + IMP + Pi  (extracellular)
   Genes: ENTPD2 or ENTPD1 or ENTPD3 or CANT1 or ENTPD5 or ENTPD8 or ENTPD4 or ENTPD6
   Evidence: PMID 15652174, 16752921, 17095758

16. MAR04344, EC 1.3.1.1
   5,6-Dihydrouracil + NAD+ → H+ + NADH + uracil  (cytosol)
   Evidence: PMID 1260500 Closed in the default model.

17. MAR04680, EC 2.4.2.3
   2-deoxy-D-ribose-1-phosphate + uracil ⇌ deoxyuridine + Pi  (cytosol)
   Genes: UPP2 or UPP1
   Evidence: PMID 14038100, 14156740, 6198074, 7838140

18. MAR04641, EC 2.7.1.21
   ATP + deoxyuridine → ADP + dUMP + H+  (cytosol)
   Genes: TK1
   Evidence: PMID 1063125, 16630572, 3457791

19. MAR04483, EC 2.7.1.21
   ATP + thymidine → ADP + dTMP + H+  (mitochondria)
   Genes: TK2
   Evidence: PMID 1063125, 14519855, 3457791

20. MAR04516, EC 3.6.1.12
   dCDP + H2O → dCMP + H+ + Pi  (cytosol)
   Genes: DCTPP1
   Evidence: PMID 6121703

21. MAR04507, EC 3.5.4.12
   dCMP + H2O → dUMP + NH3  (cytosol)
   Genes: DCTD
   Evidence: PMID 8448179

22. MAR08450, EC 2.7.4.14
   dCDP + dGDP ⇌ dCMP + dGTP  (cytosol)
   Genes: CMPK1

23. MAR08452, EC 2.7.4.14
   2 dCDP ⇌ dCMP + dCTP  (cytosol)
   Genes: CMPK1

24. MAR08454, EC 2.7.4.14
   dADP + dCDP ⇌ dATP + dCMP  (cytosol)
   Genes: CMPK1

25. MAR07160, EC 2.7.7.7
   0.3 dATP + 0.2 dCTP + 0.2 dGTP + 0.3 dTTP → DNA + PPi  (cytosol)
   Genes: (POLE4 and POLE3) or (POLD1 and POLD3 and POLD2 and POLD4) or (POLA2 and POLA1) or (POLA2 and POLD1 and POLD3 and POLE2 and POLA1 and POLD2 and POLE4 and POLE3 and POLD4 and POLE) or REV3L or POLQ or POLB or POLI or RFC5 or TENT4A or POLK or POLM or POLN or MYBBP1A or POLG or POLL or POLH or POLG2

26. MAR07163, EC 3.1.11.2
   DNA + H2O → 0.3 dAMP + 0.2 dCMP + 0.2 dGMP + 0.3 dTMP + H+  (cytosol)
   Genes: (RAD1 and RAD9A) or ATRIP or TREX2 or TREX1 Closed in the default model.

27. MAR07802, EC 2.7.4.3
   2 dADP ⇌ dAMP + dATP  (cytosol)
   Genes: AK5

28. MAR07869, EC 2.7.4.14
   dADP + UDP ⇌ dATP + UMP  (cytosol)
   Genes: CMPK1

29. MAR08469, EC 2.7.4.14
   CDP + dADP ⇌ CMP + dATP  (cytosol)
   Genes: CMPK1

30. MAR07863, EC 2.7.4.14
   CDP + UDP ⇌ CTP + UMP  (cytosol)
   Genes: CMPK1

31. MAR07161, EC 2.7.7.6, 2.7.7.19, 2.7.7.52
   0.18 ATP + 0.3 CTP + 0.34 GTP + 0.18 UTP → PPi + RNA  (cytosol)
   Genes: (POLR3G or POLR3GL) and (PAPOLA or PAPOLG or TENT2 or PAPOLB) and (TUT7 or TUT4 or TUT1) and POLR2J and POLR3B and POLR2B and POLR3E and POLR1H and POLR1A and POLR2E and POLRMT and POLR2F and POLR3H and POLR2C and POLR2I and MTPAP and POLR1B and POLR3F and POLR1E and POLR2D and POLR2K and POLR3A and POLR3K and POLR2H and POLR2G and POLR3D and POLR1C and POLR2L and POLR2A and POLR3C and POLR1D

32. MAR07164, EC 3.1.11.2
   H2O + RNA → 0.18 AMP + 0.3 CMP + 0.34 GMP + H+ + 0.18 UMP  (cytosol)
   Genes: (RAD1 and RAD9A) or ATRIP or TREX2 or TREX1 Closed in the default model.

33. MAR07865, EC 2.7.4.14
   2 UDP ⇌ UMP + UTP  (cytosol)
   Genes: CMPK1

34. MAR07867, EC 2.7.4.14
   GDP + UDP ⇌ GTP + UMP  (cytosol)
   Genes: CMPK1

35. MAR07871, EC 2.7.4.14
   dCDP + UDP ⇌ dCTP + UMP  (cytosol)
   Genes: CMPK1

36. MAR08471, EC 2.7.4.14
   CDP + dCDP ⇌ CMP + dCTP  (cytosol)
   Genes: CMPK1

37. MAR07873, EC 2.7.4.14
   dGDP + UDP ⇌ dGTP + UMP  (cytosol)
   Genes: CMPK1

38. MAR08448, EC 2.7.4.14
   CDP + dGDP ⇌ CMP + dGTP  (cytosol)
   Genes: CMPK1

39. MAR08456, EC 2.7.4.14
   dCDP + UDP ⇌ dCMP + UTP  (cytosol)
   Genes: CMPK1

40. MAR08461, EC 2.7.4.3
   dCDP + GDP ⇌ dCMP + GTP  (cytosol)
   Genes: AK5

41. MAR08463, EC 2.7.4.14
   CDP + dCDP ⇌ CTP + dCMP  (cytosol)
   Genes: CMPK1

42. MAR08465, EC 2.7.4.14
   2 CDP ⇌ CMP + CTP  (cytosol)
   Genes: CMPK1

43. MAR08467, EC 2.7.4.14
   CDP + UDP ⇌ CMP + UTP  (cytosol)
   Genes: CMPK1

44. MAR04601, EC 2.7.1.113
   ATP + deoxyguanosine → ADP + dGMP + H+  (mitochondria)
   Genes: DGUOK
   Evidence: PMID 15748706

45. MAR04633, EC 2.7.1.76
   ATP + deoxyadenosine → ADP + dAMP + H+  (cytosol)
   Genes: ADA
   Evidence: PMID 11812127, 202960

46. MAR04806, EC 2.1.2.2
   10-formyl-THF + GAR → H+ + N-formyl-GAR + THF  (cytosol)
   Genes: GART
   Evidence: PMID 11381136, 4084560, 9265631

47. MAR05394, EC 3.5.4.15
   guanosine + H2O → NH3 + xanthosine  (cytosol)
   Evidence: PMID 10348987, 14725335 Closed in the default model.

48. MAR07162, EC 2.7.7.8
   0.18 ADP + 0.3 CDP + 0.34 GDP + 0.18 UDP → Pi + RNA  (cytosol)
   Genes: (POLR3G or POLR3GL) and (PAPOLA or PAPOLG or TENT2 or PAPOLB) and (TUT7 or TUT4 or TUT1) and POLR2J and POLR3B and POLR2B and POLR3E and POLR1H and POLR1A and POLR2E and POLRMT and POLR2F and POLR3H and POLR2C and POLR2I and MTPAP and POLR1B and POLR3F and POLR1E and POLR2D and POLR2K and POLR3A and POLR3K and POLR2H and POLR2G and POLR3D and POLR1C and POLR2L and POLR2A and POLR3C and POLR1D

49. MAR07713, EC 3.1.3.5
   AMP + H2O → adenosine + Pi  (lysosome)
   Genes: NT5C2 or NT5C1A or NT5C3A or NT5C or NT5E or NT5C3B or NT5C1B or NT5M or NT5C1B-RDH14

50. MAR07716, EC 3.1.3.5
   H2O + UMP → Pi + uridine  (lysosome)
   Genes: NT5C2 or NT5C1A or NT5C3A or NT5C or NT5E or NT5C3B or NT5C1B or NT5M or NT5C1B-RDH14

51. MAR07721, EC 3.1.3.5
   CMP + H2O → cytidine + Pi  (lysosome)
   Genes: NT5C2 or NT5C1A or NT5C3A or NT5C or NT5E or NT5C3B or NT5C1B or NT5M or NT5C1B-RDH14

52. MAR07725, EC 3.1.3.-
   dTMP + H2O → Pi + thymidine  (lysosome)
   Genes: NT5C2 or NT5C1A or NT5C3A or NT5C or NT5E or NT5C3B or NT5C1B or NT5M or NT5C1B-RDH14

53. MAR07728, EC 3.1.3.5
   GMP + H2O → guanosine + Pi  (lysosome)
   Genes: NT5C2 or NT5C1A or NT5C3A or NT5C or NT5E or NT5C3B or NT5C1B or NT5M or NT5C1B-RDH14

54. MAR07800, EC 2.7.4.3
   ADP + GDP ⇌ AMP + GTP  (cytosol)
   Genes: AK5

55. MAR07801, EC 2.7.4.10
   ADP + GDP ⇌ AMP + GTP  (mitochondria)
   Genes: AK3

56. MAR07866, EC 2.7.4.14
   2 UDP ⇌ UMP + UTP  (nucleus)
   Genes: CMPK1

57. MAR07864, EC 2.7.4.14
   CDP + UDP ⇌ CTP + UMP  (nucleus)
   Genes: CMPK1

58. MAR07885, EC 2.7.4.6
   ADP + CTP ⇌ ATP + CDP  (nucleus)
   Genes: NME1-NME2 or NME1 or NME2

59. MAR08449, EC 2.7.4.14
   CDP + dGDP ⇌ CMP + dGTP  (nucleus)
   Genes: CMPK1

60. MAR07874, EC 2.7.4.14
   dGDP + UDP ⇌ dGTP + UMP  (nucleus)
   Genes: CMPK1

61. MAR07888, EC 2.7.4.6
   ADP + dGTP ⇌ ATP + dGDP  (nucleus)
   Genes: NME1-NME2 or NME1 or NME2

62. MAR08451, EC 2.7.4.14
   dCDP + dGDP ⇌ dCMP + dGTP  (nucleus)
   Genes: CMPK1

63. MAR08453, EC 2.7.4.14
   2 dCDP ⇌ dCMP + dCTP  (nucleus)
   Genes: CMPK1

64. MAR08455, EC 2.7.4.14
   dADP + dCDP ⇌ dATP + dCMP  (nucleus)
   Genes: CMPK1

65. MAR07870, EC 2.7.4.14
   dADP + UDP ⇌ dATP + UMP  (nucleus)
   Genes: CMPK1

66. MAR07892, EC 2.7.4.6
   ADP + dATP ⇌ ATP + dADP  (nucleus)
   Genes: NME1-NME2 or NME1 or NME2

67. MAR08470, EC 2.7.4.14
   CDP + dADP ⇌ CMP + dATP  (nucleus)
   Genes: CMPK1

68. MAR07868, EC 2.7.4.14
   GDP + UDP ⇌ GTP + UMP  (nucleus)
   Genes: CMPK1

69. MAR07872, EC 2.7.4.14
   dCDP + UDP ⇌ dCTP + UMP  (nucleus)
   Genes: CMPK1

70. MAR07891, EC 2.7.4.6
   ADP + dCTP ⇌ ATP + dCDP  (nucleus)
   Genes: NME1-NME2 or NME1 or NME2

71. MAR08457, EC 2.7.4.14
   dCDP + UDP ⇌ dCMP + UTP  (nucleus)
   Genes: CMPK1

72. MAR08459, EC 2.7.4.14
   ADP + dCDP ⇌ ATP + dCMP  (nucleus)
   Genes: CMPK1

73. MAR08460, EC 2.7.4.14
   CDP + dCDP ⇌ CTP + dCMP  (nucleus)
   Genes: CMPK1

74. MAR08466, EC 2.7.4.14
   2 CDP ⇌ CMP + CTP  (nucleus)
   Genes: CMPK1

75. MAR08462, EC 2.7.4.14
   dCDP + GDP ⇌ dCMP + GTP  (nucleus)
   Genes: CMPK1

76. MAR08478, EC 2.7.1.74
   ADP + dCMP + H+ ⇌ ATP + deoxycytidine  (nucleus)
   Genes: DCK

77. MAR08479, EC 2.7.1.74
   dCMP + H+ + UDP ⇌ deoxycytidine + UTP  (nucleus)
   Genes: DCK

78. MAR08480, EC 3.5.4.5
   deoxycytidine + H2O → deoxyuridine + NH3  (nucleus)
   Genes: AICDA Closed in the default model.

79. MAR07884, EC 2.7.4.6
   ADP + UTP ⇌ ATP + UDP  (nucleus)
   Genes: NME1-NME2 or NME1 or NME2

80. MAR08468, EC 2.7.4.14
   CDP + UDP ⇌ CMP + UTP  (nucleus)
   Genes: CMPK1

81. MAR08472, EC 2.7.4.14
   CDP + dCDP ⇌ CMP + dCTP  (nucleus)
   Genes: CMPK1

82. MAR07876, EC 2.7.4.14
   ADP + UDP ⇌ ATP + UMP  (nucleus)
   Genes: CMPK1

83. MAR08458, EC 2.7.4.14
   ADP + CDP ⇌ ATP + CMP  (nucleus)
   Genes: CMPK1

84. MAR08464, EC 2.7.4.14
   CDP + GDP ⇌ CMP + GTP  (nucleus)
   Genes: CMPK1

85. MAR07875, EC 2.7.4.14
   ADP + UDP ⇌ ATP + UMP  (mitochondria)
   Genes: CMPK2

86. MAR07717
   H2O + UMP → Pi + uridine  (mitochondria)
   Genes: NT5C2 or NT5C1A or NT5C3A or NT5C or NT5E or NT5C3B or NT5C1B or NT5M or NT5C1B-RDH14

87. MAR07878, EC 2.7.4.6
   ADP + dITP ⇌ ATP + dIDP  (cytosol)
   Genes: NME1-NME2 or NME3 or NME4 or NME5 or NME7 or NME6 or NME1 or NME2

88. MAR07879, EC 3.6.1.19
   dITP + H2O → dIMP + H+ + PPi  (cytosol)
   Genes: ITPA

89. MAR07880, EC 3.1.3.-
   dIMP + H2O → deoxyinosine + Pi  (cytosol)
   Genes: NT5C

90. MAR07881, EC 2.7.4.6
   ADP + dITP ⇌ ATP + dIDP  (nucleus)
   Genes: NME1-NME2 or NME1 or NME2

91. MAR07882, EC 2.7.4.6
   ADP + GTP ⇌ ATP + GDP  (nucleus)
   Genes: NME1-NME2 or NME1 or NME2

92. MAR07883, EC 2.7.4.6
   ADP + UTP ⇌ ATP + UDP  (mitochondria)
   Genes: NME1-NME2 or NME3 or NME4 or NME5 or NME7 or AK9 or NME6 or NME1 or NME2

93. MAR07886, EC 2.7.4.6
   ADP + dTTP → ATP + dTDP  (mitochondria)
   Genes: NME1-NME2 or NME3 or NME4 or NME5 or NME7 or AK9 or NME6 or NME1 or NME2 Closed in the default model.

94. MAR07887, EC 2.7.4.6
   ADP + dTTP ⇌ ATP + dTDP  (nucleus)
   Genes: NME1-NME2 or NME1 or NME2

95. MAR07889, EC 2.7.4.6
   ADP + dUTP ⇌ ATP + dUDP  (nucleus)
   Genes: NME1-NME2 or NME1 or NME2

96. MAR07890, EC 2.7.4.6
   ADP + dCTP → ATP + dCDP  (mitochondria)
   Genes: NME1-NME2 or NME3 or NME4 or NME5 or NME7 or AK9 or NME6 or NME1 or NME2 Closed in the default model.

97. MAR07893, EC 2.7.4.6
   ADP + ITP ⇌ ATP + IDP  (nucleus)
   Genes: NME1-NME2 or NME1 or NME2

98. MAR08083, EC 3.1.4.35
   cGMP + H2O → GMP + H+  (nucleus)
   Genes: PDE4A or PDE8A or PDE6C or PDE4C or PDE10A or PDE8B or PDE4D or PDE1A or PDE1B or PDE11A or PDE6A or PDE6B or IL18BP or PDE5A or PDE6H or PDE3B or PDE1C or PDE6D or PDE9A or PDE7B or PDE3A or PDE4B or PDE6G or PDE2A or PDE7A Closed in the default model.

99. MAR08085, EC 3.1.4.17
   cGMP + H2O → GMP + H+  (Golgi apparatus)
   Genes: PDE4A or PDE8A or PDE6C or PDE4C or PDE10A or PDE8B or PDE4D or PDE1A or PDE1B or PDE11A or PDE6A or PDE6B or IL18BP or PDE5A or PDE6H or PDE3B or PDE1C or PDE6D or PDE9A or PDE7B or PDE3A or PDE4B or PDE6G or PDE2A or PDE7A Closed in the default model.

100. MAR08087, EC 3.1.4.17
   cAMP + H2O → AMP + H+  (Golgi apparatus)
   Genes: PDE4A or PDE8A or PDE6C or PDE4C or PDE10A or PDE8B or PDE4D or PDE1A or PDE1B or PDE11A or PDE6A or PDE6B or IL18BP or PDE5A or PDE6H or PDE3B or PDE1C or PDE6D or PDE9A or PDE7B or PDE3A or PDE4B or PDE6G or PDE2A or PDE7A Closed in the default model.

101. MAR08443, EC 3.6.1.13
   ADP-glucose + H2O → AMP + glucose-1-phosphate + 2 H+  (cytosol)
   Genes: NUDT5 or ADPRM or NUDT9

102. MAR08444, EC 3.6.1.13
   ADP-mannose + H2O → AMP + 2 H+ + mannose-1-phosphate  (cytosol)
   Genes: NUDT5 or ADPRM or NUDT9

103. MAR08445
   ATP + cytidine → ADP + CMP + H+  (mitochondria)
   Genes: UCK1 or UCK2 or UCKL1

104. MAR08446, EC 3.5.4.5
   cytidine + H2O → NH3 + uridine  (nucleus)
   Genes: AICDA Closed in the default model.

105. MAR08473, EC 3.5.4.4
   deoxyadenosine + H2O → deoxyinosine + NH3  (extracellular)
   Genes: ADA

106. MAR08474, EC 3.6.1.5, 3.6.1.6, 3.6.1.42
   ATP + 2 H2O → AMP + 2 H+ + 2 Pi  (extracellular)
   Genes: ENTPD2 or ENTPD1 or ENTPD3 or CANT1 or ENTPD5 or ENTPD8 or ENTPD4 or ENTPD6 Closed in the default model.

107. MAR08477
   ADP + dCMP + H+ ⇌ ATP + deoxycytidine  (mitochondria)
   Genes: DCK

108. MAR08481
   dADP + dGDP → dATP + dGMP  (mitochondria) Closed in the default model.

109. MAR08482, EC 1.8.1.9
   H+ + NADPH + oxidized thioredoxin → NADP+ + thioredoxin  (mitochondria)
   Genes: TXNRD2 or TXNRD3 or TXNRD1 Closed in the default model.

110. MAR08483, EC 3.6.1.23
   dUTP + H2O → dUMP + H+ + PPi  (nucleus)
   Genes: DUT

111. MAR08485, EC 3.6.1.6
   H2O + UDP → H+ + Pi + UMP  (Golgi apparatus)
   Genes: CANT1 or ENTPD4 or ENTPD6

112. MAR08486, EC 2.4.2.1
   adenosine + Pi ⇌ adenine + ribose-1-phosphate  (cytosol)
   Genes: PNP

113. MAR08487, EC 3.1.3.5
   H2O + UMP → Pi + uridine  (extracellular)
   Genes: NT5C3A or NT5E

114. MAR08488, EC 3.6.1.19
   H2O + XTP → H+ + PPi + xanthosine-5-phosphate  (cytosol)
   Genes: ITPA

115. MAR08489, EC 3.6.1.19
   H2O + ITP → H+ + IMP + PPi  (cytosol)
   Genes: ITPA

116. MAR04640, EC 2.7.4.4, 2.7.4.9
   ATP + dUMP → ADP + dUDP  (mitochondria)
   Genes: DTYMK
   Evidence: PMID 13363863, 13363863

117. MAR06625, EC 2.7.1.21
   ATP + deoxyuridine → ADP + dUMP + H+  (mitochondria)
   Genes: TK2

118. MAR06626, EC 3.1.3.-
   dUMP + H2O → deoxyuridine + Pi  (mitochondria)
   Genes: NT5C or NT5M

Subsystem: Nucleotide metabolism